iECABU_c1320 (pascalaldo/bigg_models_data): Glutamate metabolism
Organism: an organism or community that the file does not name
6 reactions and 9 genes.
The model file names no subsystems; reactions are grouped by the subsystem or pathway that their identifiers have in BiGG, VMH, KEGG or MetaCyc, so a group may be only a fragment of its pathway.

- L-Glutamine + H2O -> L-Glutamate + Ammonium in the periplasm. glutaminase (EC 1.4.1.13, 1.4.7.1, 3.5.1.2), encoded by ECABU_c32440.
- ATP + L-Glutamate + Ammonium -> ADP + L-Glutamine + H+ + Phosphate in the cytosol. glutamine synthetase (EC 6.3.1.2), encoded by ECABU_c43740.
- L-Glutamine + H2O -> L-Glutamate + Ammonium in the cytosol. glutaminase (EC 1.4.1.13, 1.4.7.1, 3.5.1.2), encoded by ECABU_c20710 or ECABU_c05700 or ECABU_c17510.
- L-Glutamate + H+ -> 4-Aminobutanoate + CO2 in the cytosol. Glutamate Decarboxylase (EC 4.1.1.15), encoded by ECABU_c17260.
- L-Glutamate + H2O + NADP+ <-> 2-Oxoglutarate + H+ + NADPH + Ammonium in the cytosol. glutamate dehydrogenase (NADP) (EC 1.4.1.13, 1.4.1.3, 1.4.1.4), encoded by ECABU_c20180.
- 2-Oxoglutarate + L-Glutamine + H+ + NADPH -> 2 L-Glutamate + NADP+ in the cytosol. glutamate synthase (NADPH) (EC 1.4.1.13), encoded by ECABU_c36270 and ECABU_c36280.